AGORA2 Helicobacter pylori GAM252T: Aminosugar metabolism
Organism: Helicobacter pylori GAM252T
10 reactions and 12 genes.
Reactions are grouped by the subsystem they have in other AGORA2 strains.

1. Phosphoacetylglucosamine Mutase, EC 5.4.2.3
   N-acetyl-D-glucosamine 6-phosphate(2-) <-> N-Acetyl-D-glucosamine 1-phosphate  (cytoplasm)
   Genes: WP_001949648.1 or HMPREF1414_RS05955
   MetaNetX MNXR95250

2. UDP-N-Acetylglucosamine Diphosphorylase, EC 2.7.7.23
   N-Acetyl-D-glucosamine 1-phosphate + H+ + UTP -> Diphosphate + UDP-N-acetyl-alpha-D-glucosamine(2-)  (cytoplasm)
   Genes: 1159042.3.994_5_4.peg
   MetaNetX MNXR105033

3. UDP-N-Acetylglucosamine 4-Epimerase, EC 5.1.3.7
   UDP-N-acetyl-alpha-D-glucosamine(2-) <-> UDP-N-acetyl-D-galactosamine(2-)  (cytoplasm)
   Genes: WP_001186054.1 or HMPREF1414_RS08085
   MetaNetX MNXR55978

4. UDP-N-acetylglucosamine acyltransferase, EC 2.3.1.129
   (R)-3-Hydroxytetradecanoyl-[acyl-carrier protein] + UDP-N-acetyl-alpha-D-glucosamine(2-) <-> acyl carrier protein + UDP-3-O-(3-hydroxytetradecanoyl)-N-acetylglucosamine  (cytoplasm)
   Genes: WP_001950284.1 or HMPREF1414_RS04075
   MetaNetX MNXR38095

5. UDP-N-acetylglucosamine 1-carboxyvinyltransferase (EC 2.5.1.7)
   Phosphoenolpyruvate + UDP-N-acetyl-alpha-D-glucosamine(2-) <-> phosphate + UDP-N-acetyl-3-O-(1-carboxyvinyl)-D-glucosamine  (cytoplasm)
   Genes: WP_001949609.1 or HMPREF1414_RS04780
   MetaNetX MNXR55980

6. N-Acetylneuraminate 9-Phosphate Pyruvate-Lyase (Pyruvate-Phosphorylating), EC 2.5.1.57
   N-acetyl-D-mannosamine 6-phosphate(2-) + H2O + Phosphoenolpyruvate -> N-Acetylneuraminate 9-phosphate + phosphate  (cytoplasm)
   Genes: WP_001949763.1
   MetaNetX MNXR95288

7. N-acetylneuraminate synthase, EC 2.5.1.56, 4.1.3.19
   N-acetyl-D-mannosamine + H2O + Phosphoenolpyruvate -> N-acetylneuraminate + phosphate  (cytoplasm)
   Genes: WP_001949763.1
   MetaNetX MNXR26433

8. CMP Sialic Acid Synthase, EC 2.7.7.43
   N-acetylneuraminate + CTP -> CMP-N-acetyl-beta-neuraminate(2-) + Diphosphate  (cytoplasm)
   Genes: HMPREF1414_RS07305
   MetaNetX MNXR68555

9. UDPglucosamine 4-epimerase
   UDP-glucosamine <-> UDP-galactosamine  (cytoplasm)
   Genes: HMPREF1414_RS08085 or WP_001186054.1

10. Glutamine-Fructose-6-Phosphate Transaminase, EC 2.6.1.16
   D-Fructose 6-phosphate + L-glutamine -> D-Glucosamine 6-phosphate + L-glutamate  (cytoplasm)
   Genes: 1159042.3.246.peg
   MetaNetX MNXR100107

Genes: WP_001949648.1, HMPREF1414_RS05955, WP_001949763.1, HMPREF1414_RS07305, HMPREF1414_RS08085, WP_001186054.1, 1159042.3.246.peg, WP_001950284.1, HMPREF1414_RS04075, WP_001949609.1, HMPREF1414_RS04780, 1159042.3.994_5_4.peg